One subsystem of GCA_003086385 (mjrimon/Sulfolobus-panGEM), a genome-scale metabolic model of an organism or community that the file does not name: 7 reactions.
The model file names no subsystems; reactions are grouped by the subsystem or pathway that their identifiers have in BiGG, VMH, KEGG or MetaCyc, so a group may be only a fragment of its pathway.

reaction | equation | compartment | EC | gene rule | PMID
5,10-Methylenetetrahydrofolate:3-methyl-2-oxobutanoate hydroxymethyltransferase | H2O + 5-10-Methylenetetrahydrofolate + 3-Methyl-2-oxobutanoate ⇌ Tetrahydrofolate + 2-Dehydropantoate | cytosol | 2.1.2.11 | - | -
(R)-Pantoate:NADP+ 2-oxidoreductase | NADP + Pantoate ⇌ H+ + NADPH + 2-Dehydropantoate | cytosol | 1.1.1.169 | - | -
Pantothenate amidohydrolase | H2O + PAN ⇌ beta-Alanine + Pantoate | cytosol | 3.5.1.22 | - | -
N-[(R)-4'-Phosphopantothenoyl]-L-cysteine carboxy-lyase | H+ + (R)-4'-Phosphopantothenoyl-L-cysteine → CO2 + Phosphopantetheine | cytosol | 4.1.1.36 | - | -
ATP:pantetheine-4'-phosphate adenylyltransferase | ATP + Phosphopantetheine ⇌ PPi + Dephospho-CoA | cytosol | 2.7.7.3 | - | -
ATP:dephospho-CoA 3'-phosphotransferase | ATP + Dephospho-CoA → H+ + CoA + ADP | cytosol | 2.7.1.24 | - | -
ATP:pantothenate 4'-phosphotransferase | ATP + PAN → H+ + ADP + 4-phosphopantothenate | cytosol | 2.7.1.33 | - | -

Subsystem: Pantothenate and CoA biosynthesis